1261061.4 (emmamglass/bacterialvaginosis_interactions), a genome-scale metabolic model of Gardnerella pickettii JCP7719: subsystems with one or two reactions
The model file names no subsystems; reactions are grouped by the subsystem or pathway that their identifiers have in BiGG, VMH, KEGG or MetaCyc, so a group may be only a fragment of its pathway.
Identifiers like dti:Desti_4859 are KEGG genes, often of other species, which seem to stand in for this genome's matching genes.

N-Glycan biosynthesis
- H+ + GDP-mannose + Dolichyl phosphate <=> Dolichyl phosphate D-mannose + GDP in the cytosol. GDPmannose:dolichyl-phosphate O-beta-D-mannosyltransferase (EC 2.4.1.83), encoded by dti:Desti_4859.

Ascorbate and aldarate metabolism
- L-Ascorbate + Protein N-pros-phosphohistidine <=> L-Ascorbate 6-phosphate + Protein histidine in the cytosol. rxn07486 (EC 2.7.1.69), encoded by gvh:HMPREF9231_0676.

Glycosphingolipid biosynthesis - ganglio series
- GM2 + H2O <=> N-Acetyl-beta-D-galactosamine + GM3 in the cytosol. N-Acetyl-D-galactosaminyl-(N-acetylneuraminyl)-D-galactosyl-D- glucosylceramide N-acetylhexosaminohydrolase (EC 3.2.1.52), encoded by acel:acsn021_26320 or gdj:Gdia_1396.

D-Alanine metabolism
- L-Alanine <=> D-Alanine in the cytosol. ALAR (EC 5.1.1.1), encoded by gvg:HMPREF0421_20911 or ain:Acin_1813 or rrs:RoseRS_2559.
- ATP + 2 D-Alanine => ADP + Phosphate + H+ + Ala-Ala in the cytosol. ALAALAr (EC 6.3.2.4), encoded by gva:HMPREF0424_1233.

S-methyl-5'-thioadenosine degradation III
- 5-Methylthioadenosine + H2O + H+ <=> 5'-Deoxy-5'-methylthioinosine + NH3 in the cytosol. S-Methyl-5'-Thioadenosine Amidohydrolase (EC 3.5.4.31), encoded by tgg:A3K92_09005.

Carbon fixation in photosynthetic organisms
- D-fructose-6-phosphate + Glyceraldehyde3-phosphate <=> D-Xylulose5-phosphate + D-Erythrose4-phosphate in the cytosol. Transketolase, Putative (EC 2.2.1.1), encoded by apv:Apar_0129 or gva:HMPREF0424_0902.
- Glycerone-phosphate + D-Erythrose4-phosphate <=> Sedoheptulose 1,7-bisphosphate in the cytosol. Sedoheptulose 1,7-Bisphosphate D-Glyceraldehyde-3-Phosphate-Lyase (EC 4.1.2.-, 4.1.2.13), encoded by gvg:HMPREF0421_20056.

Methane metabolism
- Glyceraldehyde3-phosphate + Glycerone-phosphate <=> D-fructose-1,6-bisphosphate in the cytosol. Fructose-Bisphosphate Aldolase, Putative (EC 4.1.2.13), encoded by gvg:HMPREF0421_20056.
- Reducedferredoxin + CO2 + 3 H+ <=> CO + Oxidizedferredoxin + H2O in the cytosol. carbon-monoxide,water:ferredoxin oxidoreductase (EC 1.2.7.4), encoded by cthm:CFE_0172.

Biosynthesis of ansamycins
- Aminofructose 6-phosphate + ribose-5-phosphate <=> Iminoerythrose 4-phosphate + Sedoheptulose7-phosphate in the cytosol. 1-deoxy-1-imino-D-erythrose 4-phosphate synthase (EC 2.2.1.1), encoded by apv:Apar_0129 or gva:HMPREF0424_0902.

Limonene and pinene degradation
- (4S,7R)-4-Isopropenyl-7-methyl-2-oxo-oxepanone + H2O => (3S)-6-Hydroxy-3-isopropenyl-heptanoate + H+ in the cytosol. 4-isopropenyl-7-methyloxepan-2-one lactonohydrolase (EC 3.1.1.83), encoded by lmoi:VV02_08280.

Caprolactam degradation
- 2-Oxepanone + H2O => 6-Hydroxyhexanoate + H+ in the cytosol. epsilon-Caprolactone lactonohydrolase (EC 3.1.1.-, 3.1.1.17), encoded by lmoi:VV02_08280.

Styrene degradation
- Acrylamide + H2O => Acrylate + NH3 in the cytosol. Acrylamidase (EC 3.5.1.4), encoded by vei:Veis_0353 or lagg:B0E33_10030.

Tryptophan metabolism
- Indole-3-acetamide + H2O => Indoleacetate + NH3 in the cytosol. Indole Acetamide Hydrolase (EC 3.5.1.4), encoded by vei:Veis_0353 or lagg:B0E33_10030.
- Serotonin + Acetyl-CoA => N-Acetylserotonin + CoA + H+ in the cytosol. Acetyl-CoA:aralkylamine N-acetyltransferase (EC 2.3.1.87), encoded by sff:FOB90_08355.

Fatty Acid Degradation
- 2 Acetyl-CoA <=> Acetoacetyl-CoA + CoA in the cytosol. Acetyl-Coa C-Acyltransferase, Putative / 3-Ketoacyl-Coa Thiolase, Putative (EC 2.3.1.9), encoded by gvh:HMPREF9231_0432.
- 1-Alcohol + NAD <=> NADH + H+ + RCHO in the cytosol. primary_alcohol:NAD+ oxidoreductase (EC 1.1.1.1, 1.1.1.71), encoded by gvg:HMPREF0421_20841 or gvh:HMPREF9231_0240.

Fatty acid elongation
- Butyryl-CoA + Acetyl-CoA <=> 3-Oxohexanoyl-CoA + CoA in the cytosol. Acetyl-Coa C-Acyltransferase, Putative / 3-Ketoacyl-Coa Thiolase, Putative (EC 2.3.1.16, 2.3.1.9), encoded by gvh:HMPREF9231_0432.

Butirosin and neomycin biosynthesis
- NADPH + FMN + H+ <=> FMNH2 + NADP in the cytosol. FMN reductase (EC 1.5.1.-, 1.5.1.29, 1.5.1.38), encoded by gvh:HMPREF9231_0112.

Sulfur metabolism
- Alkanesulfonate + O2 + FMNH2 <=> Sulfite + RCHO + H2O + FMN in the cytosol. alkanesulfonate, reduced-FMN:oxygen oxidoreductase (EC 1.14.14.5), encoded by pam:PANA_1376.

Naphthalene degradation
- (2-Naphthyl)methanol + NAD <=> 2-Naphthaldehyde + NADH + H+ in the cytosol. Alcohol:Nad+ Oxidoreductase (EC 1.1.1.1), encoded by gvg:HMPREF0421_20841 or gvh:HMPREF9231_0240.
- 1-Naphthalenemethanol + NAD <=> 1-Naphthaldehyde + NADH + H+ in the cytosol. 1-Hydroxymethylnaphthalene:Nad+ Oxidoreductase (EC 1.1.1.1), encoded by gvg:HMPREF0421_20841 or gvh:HMPREF9231_0240.

Retinol metabolism
- Retinol + NAD <=> Retinal + NADH + H+ in the cytosol. Retinol Dehydrogenase (EC 1.1.1.1, 1.1.1.105), encoded by gvg:HMPREF0421_20841.

Chlorocyclohexane and chlorobenzene degradation
- Chloroacetic acid + H2O <=> Cl- + H+ + Glycolate in the cytosol. Chloroacetic acid halidohydrolase (EC 3.8.1.2, 3.8.1.3), encoded by gvg:HMPREF0421_20683.

Pentose and glucuronate interconversions
- 2-Dehydro-3-deoxy-D-xylonate <=> Pyruvate + Glycolaldehyde in the cytosol. 2-Dehydro-3-Deoxy-D-Pentonate Glycolaldehyde-Lyase (Pyruvate-Forming) (EC 4.1.2.28), encoded by est:DN752_12410 or gvh:HMPREF9231_0874.
- UTP + Glucose-1-phosphate <=> PPi + UDP-glucose in the cytosol. GALU (EC 2.7.7.9), encoded by gvh:HMPREF9231_0746.

superpathway of seleno-compound metabolism
- O-Acetyl-L-serine + Selenide <=> Selenocysteine + Acetate in the cytosol. O3-Acetyl-L-serine acetate-lyase (adding hydrogen sulfide) (EC 2.5.1.47), encoded by gva:HMPREF0424_0549 or pfla:Pflav_073950.

lactose degradation II
- 3-Ketolactose + H2O <=> 3-Keto-beta-D-galactose + beta-D-Glucose in the cytosol. 3-Ketolactose Hydrolase (EC 3.2.1.23), encoded by lrs:PX52LOC_03356.

molybdenum cofactor biosynthesis
- Molybdate + 5'-O-{[({[(5aR,8R,9aR)-2-amino-4-oxo-6-sulfanyl-7-sulfido-3,5,5a,8,9a,10-hexahydro-4H-pyrano[3,2-g]pteridin-8-yl]methoxy}phosphinato)oxy]phosphinato}adenosine + H+ <=> Mo-molybdopterin + H2O + AMP in the cytosol. Adenylyl-Molybdopterin:Molybdate Molybdate Transferase (Amp-Forming) (EC 2.10.1.1), encoded by iva:Isova_2221 or aai:AARI_04680.

Aminoacyl-tRNA biosynthesis
- Glu-tRNA(Gln) + H2O + ATP + L-Glutamine <=> Gln-tRNA(Gln) + ADP + Phosphate + L-Glutamate + H+ in the cytosol. Glu-Trna(Gln):L-Glutamine Amido-Ligase(Adp-Forming) (EC 6.3.5.7), encoded by gvg:HMPREF0421_20064 or gva:HMPREF0424_0106 or gvg:HMPREF0421_20065.
- Asn-tRNA(Asn) + ADP + Phosphate + L-Glutamate + 2 H+ <=> Asp-tRNA(Asn) + H2O + ATP + L-Glutamine in the cytosol. Asp-tRNA(Asn):L-glutamine amido-ligase (ADP-forming) (EC 6.3.5.6), encoded by gvg:HMPREF0421_20064 or gva:HMPREF0424_0106 or gvg:HMPREF0421_20065.

Cyanoamino acid metabolism
- H2O + (R)-Prunasin <=> Mandelonitrile + ALPHA-D-GLUCOSE in the cytosol. (R)-Prunasin beta-D-glucohydrolase (EC 3.2.1.118), encoded by now:GBF35_11770.
- (R)-Prunasin + ALPHA-D-GLUCOSE <=> (R)-Amygdalin + H2O in the cytosol. amygdalin beta-glucosidase (EC 3.2.1.117), encoded by now:GBF35_11770.

Phenylpropanoid biosynthesis
- beta-D-Glucosyl-2-coumarinate + H2O <=> 2-Coumarinate + beta-D-Glucose in the cytosol. Beta-D-Glucosyl-2-Coumarinate Glucohydrolase (EC 3.2.1.21), encoded by now:GBF35_11770.

base-degraded thiamine salvage
- NH3 + Toxopyrimidine => (4-amino-2-methylpyrimidin-5-yl)methanaminium + H2O + H+ in the cytosol. 4-amino-5-aminomethyl-2-methylpyrimidine aminohydrolase (EC 3.5.99.2), encoded by gvh:HMPREF9231_0569.

cyanate degradation
- H+ + H2CO3 <=> H2O + CO2 in the cytosol. Carbonic acid hydro-lyase (EC 4.2.1.1), encoded by gvh:HMPREF9231_0030.

Biosynthesis of unsaturated fatty acids
- 3-Oxostearoyl-CoA + NADPH + H+ <=> 3-Hydroxystearoyl-CoA + NADP in the cytosol. rxn07573 (EC 1.1.1.-), encoded by dwd:DSCW_59060.

enterobacterial common antigen biosynthesis
- UDP-N-acetylglucosamine + Undecaprenylphosphate <=> Undecaprenyl diphospho N-acetyl-glucosamine + UMP in the cytosol. Udp-N-Acetyl-D-Glucosamine:Undecaprenyl-Phosphate N-Acetyl-D-Glucosamine Phosphotransferase (EC 2.7.8.33), encoded by gvg:HMPREF0421_20944.

Histidine metabolism
- imidazole acetol-phosphate + L-Glutamate <=> L-histidinol-phosphate + 2-Oxoglutarate in the cytosol. 5-Amino-2-oxopentanoate:2-oxoglutarate aminotransferase (EC 2.6.1.9), encoded by gvh:HMPREF9231_0222.

Inositol phosphate metabolism
- Inositol 1-phosphate + H2O => L-Inositol + Phosphate in the cytosol. 1D-myo-Inositol 1-phosphate phosphohydrolase (EC 3.1.3.25), encoded by gvg:HMPREF0421_20796.
- Inositol 4-phosphate + H2O => Phosphate + L-Inositol in the cytosol. 1D-myo-Inositol 4-phosphate phosphohydrolase (EC 3.1.3.25), encoded by gvg:HMPREF0421_20796.

Biotin metabolism
- BIOT + ATP => Biotinyl-5-AMP + PPi in the cytosol. Biotin:CoA ligase (AMP-forming) (EC 6.2.1.11, 6.3.4.10, 6.3.4.11), encoded by gvh:HMPREF9231_1192 or dga:DEGR_01000.
- Apo-[carboxylase] + Biotinyl-5-AMP <=> AMP + 2 H+ + Holo-[carboxylase] in the cytosol. Biotinyl-5'-AMP:apo-[carboxylase] ligase (AMP-forming) (EC 6.3.4.10, 6.3.4.11, 6.3.4.15), encoded by gvh:HMPREF9231_1192 or dga:DEGR_01000.

Glutathione metabolism
- R-S-Cysteinylglycine + H2O <=> R-S-Alanine + Glycine in the cytosol. Cytosol Aminopeptidase (EC 3.4.11.1, 3.4.11.2, 3.4.11.23), encoded by gvh:HMPREF9231_0348.
- Cys-Gly + H2O <=> Glycine + L-Cysteine in the cytosol. L-cysteinylglycine dipeptidase (EC 3.4.11.1, 3.4.11.2, 3.4.11.23), encoded by gvh:HMPREF9231_0348.

Steroid hormone biosynthesis
- Estrone 3-sulfate + H2O => Estrone + Sulfate + H+ in the cytosol. Estrone 3-sulfate sulfohydrolase (EC 3.1.6.1, 3.1.6.2), encoded by vir:X953_15095.

beta-Alanine metabolism
- 3-Oxopropanoate + L-Alanine <=> beta-Alanine + Pyruvate in the cytosol. L-Alanine:3-oxopropanoate aminotransferase (EC 2.6.1.18), no gene assigned.

L-methionine biosynthesis IV (archaea)
- 2 Reduced-ferredoxins + 3 H+ + H2S + L-Aspartate4-semialdehyde <=> 2 Oxidized-ferredoxins + H2O + Homocysteine in the cytosol. rxn41427_c (EC 2.8.1.m), no gene assigned.

indole-3-acetate degradation
- NADH-P-OR-NOP + O2 + 3 H+ + Anthranilate <=> Catechol + NAD(P)+ + CO2 + NH3 in the cytosol. Anthranilate Hydroxylase (EC 1.14.12.1), no gene assigned.

Carotenoid biosynthesis
- Dehydrosqualene => 4,4'-Diaponeurosporene + 6 H+ in the cytosol. 4,4'-Diapophytoene:Fad Oxidoreductase (EC 1.3.8.2), no gene assigned.
- 3 FADH2 + 4,4'-Diaponeurosporene => 3 FAD + Dehydrosqualene in the cytosol. 4,4'-Diapophytoene:Fad Oxidoreductase (EC 1.3.8.o), no gene assigned.

superpathway of phospholipid biosynthesis I (bacteria)
- Glycerol-3-phosphate + strcoa <=> CoA + 1-octadecanoyl-sn-glycerol 3-phosphate in the cytosol. Acyl-Coa:Sn-Glycerol-3-Phosphate 1-O-Acyltransferase (EC 2.3.1.15), no gene assigned.

pyoverdine I biosynthesis
- L-2,4-Diaminobutyrate + 2 N5-formyl-N5-hydroxy-L-ornithine + 11 ATP + L-Glutamate + L-Lysine + L-Arginine + 2 L-Serine + L-Tyrosine + 2 L-Threonine <=> ferribactin + H2O + 11 PPi + 11 AMP + 22 H+ in the cytosol. rxn42091_c, no gene assigned.
- 2 N5-formyl-N5-hydroxy-L-ornithine + L-Glutamate + L-Lysine + L-Arginine + 2 L-Serine + L-Tyrosine + 2 L-Threonine + L-2,4-Diaminobutyrate <=> ferribactin + 12 H2O in the cytosol. RXN-11126, no gene assigned.

hypotaurine degradation
- Hypotaurine + Pyruvate <=> 2-sulfinoacetaldehyde + L-Alanine in the cytosol. rxn42436_c (EC 2.6.1.77), no gene assigned.
- H2O + 2-sulfinoacetaldehyde <=> Acetaldehyde + Sulfite in the cytosol. rxn44232_c, no gene assigned.

superpathway of ergosterol biosynthesis I
- 2 Farnesyldiphosphate + NADH-P-OR-NOP <=> 2 PPi + H+ + Supraene + NAD(P)+ in the cytosol. squalene synthase (EC 2.5.1.21), no gene assigned.

cellulose degradation I (cellulosome)
- 3 H2O + Cellotetraose <=> 4 D-Glucose in the cytosol. rxn46555_c, no gene assigned.

superpathway of branched chain amino acid biosynthesis
- L-Threonine <=> H2O + 2-Aminobut-2-enoate in the cytosol. rxn45899_c, no gene assigned.

archaetidylserine and archaetidylethanolamine biosynthesis
- (2S)-2,3-bis{[(3R,7R,11R)-3,7,11,15-tetramethylhexadecyl]oxy}propyl phosphate + 8 NAD(P)+ <=> 2,3-Bis-O-(geranylgeranyl)glycerol 1-phosphate + 8 H+ + 8 NADH-P-OR-NOP in the cytosol. rxn46348_c (EC 1.3.1.101), no gene assigned.
- 16 Oxidized-ferredoxins + (2S)-2,3-bis{[(3R,7R,11R)-3,7,11,15-tetramethylhexadecyl]oxy}propyl phosphate <=> 16 H+ + 2,3-Bis-O-(geranylgeranyl)glycerol 1-phosphate + 16 Reduced-ferredoxins in the cytosol. rxn45744_c, no gene assigned.

fructoselysine and psicoselysine degradation
- ATP + fructoselysine <=> Fructoselysine 6-phosphate + ADP + H+ in the cytosol. rxn11510 (EC 2.7.1.-, 2.7.1.218), no gene assigned.

poly(ribitol phosphate) wall teichoic acid biosynthesis I (B. subtilis)
- Undecaprenyl diphospho N-acetyl-glucosamine + UDP-N-acetyl-D-mannosamine <=> N-Acetyl-beta-D-mannosaminyl-1,4-N-acetyl-D- glucosaminyldiphosphoundecaprenol + UDP in the cytosol. Udp-N-Acetyl-D-Mannosamine:N-Acetyl-Beta-D-Glucosaminyldiphosphoundecaprenol Beta-1,4-N-Acetylmannosaminyltransferase (EC 2.4.1.187), no gene assigned.

hydrogen production I
- NAD + 2 H2 + 2 Oxidized-ferredoxins <=> NADH + 3 H+ + 2 Reduced-ferredoxins in the cytosol. bifurcating [FeFe] hydrogenase (EC 1.12.1.4), no gene assigned.

nitrogen fixation I (ferredoxin)
- 16 H2O + 16 ATP + N2 + 8 Reduced-ferredoxins <=> 16 ADP + 16 Phosphate + 2 NH3 + 6 H+ + H2 + 8 Oxidized-ferredoxins in the cytosol. NITROGENASE-RXN (EC 1.18.6.1), no gene assigned.

iron reduction and absorption
- 2 Fe2+ [extracellular] <=> 2 Fe2+ [cytosol]. RXN-9458.ce, no gene assigned.

1,3-propanediol biosynthesis (engineered)
- D-Glucose [extracellular] + H+ [extracellular] <=> D-Glucose [cytosol] + H+ [cytosol]. D-glucose transport in via proton symport, no gene assigned.